One subsystem of L_lactis_NZ9000 (DriesClose/Validation-PaRMMoSaHN), a genome-scale metabolic model of an organism or community that the file does not name: 21 reactions and 4 genes.

1. ATP:2'-deoxy-5-hydroxymethylcytidine-5'-diphosphate phosphotransferase, EC 2.7.4.6
   ATP + 2'-Deoxy-5-hydroxymethylcytidine-5'-diphosphate <-> ADP + 2'-Deoxy-5-hydroxymethylcytidine-5'-triphosphate  (cytosol)
   Genes: KDHFCO_12245

2. ATP:UDP phosphotransferase, EC 2.7.4.6
   ATP + UDP <-> ADP + UTP  (cytosol)
   Genes: KDHFCO_12245

3. Anaerobic Uridine desoxribonucleotide-triphosphate reductase, EC 1.1.98.6
   H+ + UTP + Formate -> H2O + CO2 + dUTP  (cytosol)
   Genes: KDHFCO_01480

4. ATP:dUDP phosphotransferase, EC 2.7.4.6
   ATP + dUDP <-> ADP + dUTP  (cytosol)
   Genes: KDHFCO_12245

5. ATP:GDP phosphotransferase, EC 2.7.4.6
   ATP + GDP <-> ADP + GTP  (cytosol)
   Genes: KDHFCO_12245

6. ATP:nucleoside-diphosphate phosphotransferase, EC 2.7.4.6
   ATP + NDP <-> ADP + NTP  (cytosol)
   Genes: KDHFCO_12245

7. ATP:CDP phosphotransferase, EC 2.7.4.6
   ATP + CDP <-> ADP + CTP  (cytosol)
   Genes: KDHFCO_12245

8. Anaerobic Cytosine desoxribonucleotide-triphosphate reductase, EC 1.1.98.6
   H+ + Formate + CTP -> H2O + CO2 + dCTP  (cytosol)
   Genes: KDHFCO_01480

9. ATP:dCDP phosphotransferase, EC 2.7.4.6
   ATP + dCDP <-> ADP + dCTP  (cytosol)
   Genes: KDHFCO_12245

10. ATP:IDP phosphotransferase, EC 2.7.4.6
   ATP + IDP <-> ADP + ITP  (cytosol)
   Genes: KDHFCO_12245

11. ATP:dTDP phosphotransferase, EC 2.7.4.6
   ATP + dTDP <-> ADP + TTP  (cytosol)
   Genes: KDHFCO_12245

12. ATP:dIDP phosphotransferase, EC 2.7.4.6
   ATP + dIDP <-> ADP + dITP  (cytosol)
   Genes: KDHFCO_12245

13. Anaerobic Adenosine desoxribonucleotide-triphosphate reductase, EC 1.1.98.6
   H+ + ATP + Formate -> H2O + CO2 + dATP  (cytosol)
   Genes: KDHFCO_01480

14. ATP:dADP phosphotransferase, EC 2.7.4.6
   ATP + dADP <-> ADP + dATP  (cytosol)
   Genes: KDHFCO_12245

15. Anaerobic Guanine desoxribonucleotide-triphosphate reductase, EC 1.1.98.6
   H+ + Formate + GTP -> H2O + CO2 + dGTP  (cytosol)
   Genes: KDHFCO_01480

16. ATP:dGDP phosphotransferase, EC 2.7.4.6
   ATP + dGDP <-> ADP + dGTP  (cytosol)
   Genes: KDHFCO_12245

17. 2'-Deoxyadenosine 5'-diphosphate:oxidized-thioredoxin 2'-oxidoreductase, EC 1.17.4.1
   ADP + trdrd -> H2O + dADP + trdox  (cytosol)
   Genes: KDHFCO_08005 and KDHFCO_08010

18. 2'-Deoxyribonucleoside diphosphate:oxidized-thioredoxin 2'-oxidoreductase, EC 1.17.4.1
   H2O + trdox + 2'-Deoxyribonucleoside diphosphate <-> trdrd + Ribonucleoside diphosphate  (cytosol)
   Genes: KDHFCO_08005 and KDHFCO_08010

19. 2'-Deoxyguanosine 5'-diphosphate:oxidized-thioredoxin 2'-oxidoreductase, EC 1.17.4.1
   GDP + trdrd -> H2O + dGDP + trdox  (cytosol)
   Genes: KDHFCO_08005 and KDHFCO_08010

20. 2'-Deoxyuridine 5'-diphosphate:oxidized-thioredoxin 2'-oxidoreductase, EC 1.17.4.1
   UDP + trdrd -> H2O + dUDP + trdox  (cytosol)
   Genes: KDHFCO_08005 and KDHFCO_08010

21. 2'-Deoxycytidine diphosphate:oxidized-thioredoxin 2'-oxidoreductase, EC 1.17.4.1
   CDP + trdrd -> H2O + dCDP + trdox  (cytosol)
   Genes: KDHFCO_08005 and KDHFCO_08010

Genes: KDHFCO_12245, KDHFCO_08005, KDHFCO_08010, KDHFCO_01480

Subsystem: adenosine deoxyribonucleotides de novo biosynthesis II